beta-Alanine metabolism in Toxoplasma gondii ME49
Subsystem of model_Tgondii (BioSystemsUM/merlinv4_paper), a genome-scale metabolic model of Toxoplasma gondii ME49. It holds 11 reactions and 12 genes.

1. Propanoyl-CoA + Oxygen <=> Propenoyl-CoA + Hydrogen peroxide, EC 1.3.3.6
   Oxygen + Propanoyl-CoA <=> Propenoyl-CoA + Hydrogen peroxide  (inside)
   Genes: TGME49_247500 or TGME49_315480

2. 3-Hydroxypropionyl-CoA <=> Propenoyl-CoA + H2O, EC 4.2.1.116, 4.2.1.17
   3-Hydroxypropionyl-CoA <=> H2O + Propenoyl-CoA  (inside)
   Genes: TGME49_317705

3. beta-Alanyl-N(pi)-methyl-L-histidine + H2O <=> beta-Alanine + N(pi)-Methyl-L-histidine, EC 3.4.13.20, 3.4.13.5
   H2O + beta-Alanyl-N(pi)-methyl-L-histidine <=> N(pi)-Methyl-L-histidine + beta-Alanine  (inside)
   Genes: TGME49_213060

4. 3-Aminopropanal + NAD+ + H2O <=> beta-Alanine + NADH + H+, EC 1.2.1.19, 1.2.1.5, 1.2.1.3
   H2O + 3-Aminopropanal + NAD+ <=> H+ + beta-Alanine + NADH  (inside)
   Genes: TGME49_264000 or TGME49_288450

5. ATP + (R)-Pantoate + beta-Alanine <=> AMP + Diphosphate + Pantothenate, EC 6.3.2.1
   ATP + (R)-Pantoate + beta-Alanine <=> Diphosphate + AMP + Pantothenate  (inside)
   Genes: TGME49_265870

6. Carnosine + H2O <=> beta-Alanine + L-Histidine, EC 3.4.13.18, 3.4.13.20
   Carnosine + H2O <=> L-Histidine + beta-Alanine  (inside)
   Genes: TGME49_213060

7. 3-Oxopropanoate + CoA + NADP+ <=> Acetyl-CoA + CO2 + NADPH + H+, EC 1.2.1.18
   NADP+ + 3-Oxopropanoate + CoA <=> H+ + NADPH + CO2 + Acetyl-CoA  (inside)
   Genes: TGME49_311370

8. 3-Oxopropanoate + CoA + NAD+ <=> Acetyl-CoA + CO2 + NADH + H+, EC 1.2.1.27, 1.2.1.18
   NAD+ + 3-Oxopropanoate + CoA <=> H+ + NADH + CO2 + Acetyl-CoA  (inside)
   Genes: TGME49_311370 or TGME49_311370 or TGME49_311375

9. 4-Aminobutyraldehyde + NAD+ + H2O <=> 4-Aminobutanoate + NADH + H+, EC 1.2.1.19, 1.2.1.3
   H2O + NAD+ + 4-Aminobutyraldehyde <=> H+ + NADH + 4-Aminobutanoate  (inside)
   Genes: TGME49_288450 or TGME49_264000

10. 3-Hydroxypropanoate + CoA <=> 3-Hydroxypropionyl-CoA + H2O, EC 3.1.2.4
   3-Hydroxypropanoate + CoA <=> H2O + 3-Hydroxypropionyl-CoA  (inside)
   Genes: TGME49_224090 or TGME49_294190

11. 1,3-Diaminopropane + Oxygen + H2O <=> 3-Aminopropanal + Ammonia + Hydrogen peroxide, EC 1.4.3.21, 1.4.3.22
   1,3-Diaminopropane + H2O + Oxygen <=> 3-Aminopropanal + Ammonia + Hydrogen peroxide  (inside)
   Genes: TGME49_286782